# Cardiolipin Biosynthesis CL(18:1(9Z)/18:0/18:4(6Z,9Z,12Z,15Z)/16:1(9Z)) (SMP0291919)

Organism: Mus musculus
Category: Metabolite Pathway / Metabolic

## Summary
Cardiolipin (CL) is an important component of the inner mitochondrial membrane where it constitutes about 20% of the total lipid composition. It is essential for the optimal function of numerous enzymes that are involved in mitochondrial energy metabolism (Wikipedia). Cardiolipin biosynthesis occurs mainly in the mitochondria, but there also exists an alternative synthesis route for CDP-diacylglycerol that takes place in the endoplasmic reticulum. This second route may supplement this pathway. All membrane-localized enzymes are coloured dark green in the image. First, dihydroxyacetone phosphate (or glycerone phosphate) from glycolysis is used by the cytosolic enzyme glycerol-3-phosphate dehydrogenase [NAD(+)] to synthesize sn-glycerol 3-phosphate. Second, the mitochondrial outer membrane enzyme glycerol-3-phosphate acyltransferase esterifies an acyl-group to the sn-1 position of sn-glycerol 3-phosphate to form 1-acyl-sn-glycerol 3-phosphate (lysophosphatidic acid or LPA). Third, the enzyme 1-acyl-sn-glycerol-3-phosphate acyltransferase converts LPA into phosphatidic acid (PA or 1,2-diacyl-sn-glycerol 3-phosphate) by esterifying an acyl-group to the sn-2 position of the glycerol backbone. PA is then transferred to the inner mitochondrial membrane to continue cardiolipin synthesis. Fourth, magnesium-dependent phosphatidate cytidylyltransferase catalyzes the conversion of PA into CDP-diacylglycerol. Fifth, CDP-diacylglycerol--glycerol-3-phosphate 3-phosphatidyltransferase synthesizes phosphatidylglycerophosphate (PGP). Sixth, phosphatidylglycerophosphatase and protein-tyrosine phosphatase dephosphorylates PGP to form phosphatidylglycerol (PG). Last, cardiolipin synthase catalyzes the synthesis of cardiolipin by transferring a phosphatidyl group from a second CDP-diacylglycerol to PG. It requires a divalent metal cation cofactor.

## Reactions among these elements
1. Dihydroxyacetone phosphate + NADH => Glycerol 3-phosphate + NAD; catalyst: Glycerol-3-phosphate dehydrogenase [NAD(+)], cytoplasmic (Gpd1)
2. Oleoyl-CoA + Glycerol 3-phosphate => Coenzyme A + LysoPA(18:1(9Z)/0:0); catalyst: Glycerol-3-phosphate acyltransferase (Gpam), glycerol-3-phosphate acyltransferase
3. LysoPA(18:1(9Z)/0:0) + Stearoyl-CoA => PA(18:1(9Z)/18:0) + Coenzyme A; catalyst: 1-Acyl-sn-glycerol-3-phosphate acyltransferase epsilon (Agpat5)
4. Cytidine triphosphate + PA(18:1(9Z)/18:0) => Pyrophosphate + CDP-DG(18:1(9Z)/18:0); catalyst: Phosphatidate cytidylyltransferase 2 (Cds2)
5. CDP-DG(18:1(9Z)/18:0) + Glycerol 3-phosphate => PGP(18:1(9Z)/18:0) + Cytidine monophosphate; catalyst: CDP-diacylglycerol--glycerol-3-phosphate 3-phosphatidyltransferase, mitochondrial (Pgs1)

## Proteins
Glycerol-3-phosphate dehydrogenase [NAD(+)], cytoplasmic (Gpd1, P13707); Glycerol-3-phosphate dehydrogenase [NAD(+)], cytoplasmic (Gpd1, Q5DTS5); 1-Acyl-sn-glycerol-3-phosphate acyltransferase epsilon (Agpat5, Q9D1E8); 1-acyl-sn-glycerol-3-phosphate acyltransferase epsilon (Agpat5, Q8CGN6); Phosphatidate cytidylyltransferase 2 (Cds2, Q99L43); Phosphatidate cytidylyltransferase 2 (Cds2, Q6NSU1); CDP-diacylglycerol--glycerol-3-phosphate 3-phosphatidyltransferase, mitochondrial (Pgs1, Q8BHF7); CDP-diacylglycerol--glycerol-3-phosphate 3-phosphatidyltransferase, mitochondrial (Pgs1, Q8R4R7); Phosphatidylglycerophosphatase and protein-tyrosine phosphatase 1 (Ptpmt1, Q66GT5); Phosphatidylglycerophosphatase and protein-tyrosine phosphatase 1 (Ptpmt1, Q9D622); Glycerol-3-phosphate acyltransferase; Cardiolipin synthase

## Genes in the diagram
Gpam, Crls1

## Metabolites
CDP-DG(18:1(9Z)/18:0); Coenzyme A; Cytidine monophosphate; Cytidine triphosphate; Dihydroxyacetone phosphate; Glycerol 3-phosphate; Hydrogen Ion; LysoPA(18:1(9Z)/0:0); NAD; NADH; Oleoyl-CoA; PA(18:1(9Z)/18:0); PG(16:0/16:0); PGP(18:1(9Z)/18:0); Phosphate; Pyrophosphate; Stearoyl-CoA; Water

## References
PMID 3027100, PMID 3755721, PMID 3015943, PMID 1721057, PMID 16682971, PMID 16141072